Murein Biosynthesis in Escherichia coli (genome 562.28698)
Subsystem of BiGGr 562_28698, a genome-scale metabolic model of Escherichia coli (genome 562.28698). It holds 15 reactions and 19 genes.
The model file names no subsystems; reactions are grouped by the subsystem or pathway that their identifiers have in BiGG, VMH, KEGG or MetaCyc, so a group may be only a fragment of its pathway.

- 2 undecaprenyldiphospho-N-acetyl-(N-acetylglucosaminyl)muramoyl-L-alanyl-D-gamma-glutamyl-meso-2,6-diaminopimeloyl-D-alanyl-D-alanine(4-) [cytosol] -> Two linked disacharide pentapeptide murein units (uncrosslinked, middle of chain) [periplasm] + 2 hydron [cytosol] + 2 ditrans,polycis-undecaprenyl diphosphate(3-) [cytosol]. Murein polymerizing transglycosylase, encoded by (NGEAGJBI_03121 and NGEAGJBI_01981 and NGEAGJBI_00499) or (NGEAGJBI_01415 and NGEAGJBI_03121 and NGEAGJBI_01981) or (NGEAGJBI_05003 and NGEAGJBI_03121 and NGEAGJBI_01981) or (NGEAGJBI_02044 and NGEAGJBI_03121 and NGEAGJBI_01981).
- Two linked disacharide pentapeptide murein units (uncrosslinked, middle of chain) [periplasm] + undecaprenyldiphospho-N-acetyl-(N-acetylglucosaminyl)muramoyl-L-alanyl-D-gamma-glutamyl-meso-2,6-diaminopimeloyl-D-alanyl-D-alanine(4-) [cytosol] -> Three linked disacharide pentapeptide murein units (uncrosslinked, middle of chain) [periplasm] + hydron [cytosol] + ditrans,polycis-undecaprenyl diphosphate(3-) [cytosol]. Murein polymerizing transglycosylase 2 (three linked units), encoded by (NGEAGJBI_02044 and NGEAGJBI_03121 and NGEAGJBI_01981) or (NGEAGJBI_03121 and NGEAGJBI_01981 and NGEAGJBI_00499) or (NGEAGJBI_01415 and NGEAGJBI_03121 and NGEAGJBI_01981) or (NGEAGJBI_05003 and NGEAGJBI_03121 and NGEAGJBI_01981).
- Three linked disacharide pentapeptide murein units (uncrosslinked, middle of chain) -> Three disacharide linked murein units (pentapeptide crosslinked tetrapeptide (A2pm->D-ala) tetrapeptide corsslinked tetrapeptide (A2pm->D-ala)) (middle of chain) + 2 D-alanine in the periplasm. Murein crosslinking transpeptidase 1A:(A2pm->D-ala) (periplasm), encoded by (NGEAGJBI_02535 and NGEAGJBI_01976 and NGEAGJBI_01415) or (NGEAGJBI_02535 and NGEAGJBI_01976 and NGEAGJBI_02044).
- Three disacharide linked murein units (pentapeptide crosslinked tetrapeptide (A2pm->D-ala) tetrapeptide corsslinked tetrapeptide (A2pm->D-ala)) (middle of chain) + H2O -> Three disacharide linked murein units (tetrapeptide crosslinked tetrapeptide (A2pm->D-ala) & tetrapeptide corsslinked tetrapeptide (A2pm->D-ala)) (middle of chain) + D-alanine in the periplasm. Murein D,D-carboxypeptidase (murein5px4px4p) (periplasm), encoded by NGEAGJBI_02532 or NGEAGJBI_00473 or NGEAGJBI_02751 or NGEAGJBI_04469 or NGEAGJBI_04909 or NGEAGJBI_02246.
- Two linked disacharide pentapeptide murein units (uncrosslinked, middle of chain) -> Two disacharide linked murein units, pentapeptide crosslinked tetrapeptide (A2pm->D-ala) (middle of chain) + D-alanine in the periplasm. Murein crosslinking transpeptidase 1A:(A2pm->D-ala) (periplasm), encoded by (NGEAGJBI_02535 and NGEAGJBI_01976 and NGEAGJBI_01415) or (NGEAGJBI_02535 and NGEAGJBI_01976 and NGEAGJBI_02044).
- Two disacharide linked murein units, pentapeptide crosslinked tetrapeptide (A2pm->D-ala) (middle of chain) + H2O -> Two disacharide linked murein units, tetrapeptide corsslinked tetrapeptide (A2pm->D-ala) (middle of chain) + D-alanine in the periplasm. Murein D,D-carboxypeptidase (murein5px4p) (periplasm), encoded by NGEAGJBI_02532 or NGEAGJBI_00473 or NGEAGJBI_02751 or NGEAGJBI_04469 or NGEAGJBI_02246 or NGEAGJBI_04909.
- Two disacharide linked murein units, pentapeptide crosslinked tetrapeptide (A2pm->D-ala) (middle of chain) + H2O -> Two disacharide linked murein units, tripeptide crosslinked tetrapeptide (A2pm->D-ala) (middle of chain) + D-alanyl-D-alanine zwitterion in the periplasm. Murein L,D-carboxypeptidase (murein5px4p) (periplasm), encoded by NGEAGJBI_02911 or NGEAGJBI_04438 or NGEAGJBI_03165 or NGEAGJBI_03987 or NGEAGJBI_02730.
- Two linked disacharide pentapeptide murein units (uncrosslinked, middle of chain) -> Two disacharide linked murein units, pentapeptide corsslinked tripeptide (A2pm->A2pm) (middle of chain) + D-alanyl-D-alanine zwitterion in the periplasm. Murein crosslinking transpeptidase 1B:(A2pm->A2pm) (periplasm), encoded by NGEAGJBI_03987 or NGEAGJBI_02911.
- Two disacharide linked murein units, pentapeptide corsslinked tripeptide (A2pm->A2pm) (middle of chain) + H2O -> Two disacharide linked murein units, tripeptide crosslinked tripeptide (A2pm->A2pm) (middle of chain) + D-alanyl-D-alanine zwitterion in the periplasm. Murein L,D-carboxypeptidase (murein5px3p) (periplasm), encoded by NGEAGJBI_02911 or NGEAGJBI_04438 or NGEAGJBI_03165 or NGEAGJBI_03987 or NGEAGJBI_02730.
- Two linked disacharide pentapeptide murein units (uncrosslinked, middle of chain) + H2O -> Two linked disacharide pentapeptide and tetrapeptide murein units (uncrosslinked, middle of chain) + D-alanine in the periplasm. Murein D,D-carboxypeptidase (murein5p5p) (periplasm), encoded by NGEAGJBI_02532 or NGEAGJBI_00473 or NGEAGJBI_02751 or NGEAGJBI_04469 or NGEAGJBI_04909 or NGEAGJBI_02246.
- Two linked disacharide pentapeptide and tetrapeptide murein units (uncrosslinked, middle of chain) + H2O -> Two linked disacharide tetrapeptide murein units (uncrosslinked, middle of chain) + D-alanine in the periplasm. Murein D,D-carboxypeptidase (murein5p4p) (periplasm), encoded by NGEAGJBI_02532 or NGEAGJBI_00473 or NGEAGJBI_02751 or NGEAGJBI_04469 or NGEAGJBI_04909 or NGEAGJBI_02246.
- Two linked disacharide tetrapeptide murein units (uncrosslinked, middle of chain) + H2O -> Two linked disacharide tetrapeptide and tripeptide murein units (uncrosslinked, middle of chain) + D-alanine in the periplasm. Murein L,D-carboxypeptidase (murein4p4p) (periplasm), encoded by NGEAGJBI_02911 or NGEAGJBI_04438 or NGEAGJBI_03165 or NGEAGJBI_03987 or NGEAGJBI_02730.
- Two linked disacharide tetrapeptide and tripeptide murein units (uncrosslinked, middle of chain) + H2O -> Two linked disacharide tripeptide murein units (uncrosslinked, middle of chain) + D-alanine in the periplasm. Murein L,D-carboxypeptidase (murein4p3p) (periplasm), encoded by NGEAGJBI_03165 or NGEAGJBI_02730 or NGEAGJBI_04438 or NGEAGJBI_03987 or NGEAGJBI_02911.
- Two linked disacharide pentapeptide murein units (uncrosslinked, middle of chain) + H2O -> Two linked disacharide pentapeptide and tripeptide murein units (uncrosslinked, middle of chain) + D-alanyl-D-alanine zwitterion in the periplasm. Murein L,D-carboxypeptidase (murein5p5p) (periplasm), encoded by NGEAGJBI_03165 or NGEAGJBI_03987 or NGEAGJBI_02730 or NGEAGJBI_02911 or NGEAGJBI_04438.
- Two linked disacharide pentapeptide and tripeptide murein units (uncrosslinked, middle of chain) + H2O -> Two linked disacharide tetrapeptide and tripeptide murein units (uncrosslinked, middle of chain) + D-alanine in the periplasm. Murein D,D-carboxypeptidase (murein5p3p) (periplasm), encoded by NGEAGJBI_02532 or NGEAGJBI_00473 or NGEAGJBI_02751 or NGEAGJBI_04469 or NGEAGJBI_04909 or NGEAGJBI_02246.

Genes: NGEAGJBI_02532, NGEAGJBI_00473, NGEAGJBI_02751, NGEAGJBI_04469, NGEAGJBI_02246, NGEAGJBI_04909, NGEAGJBI_03121, NGEAGJBI_01981, NGEAGJBI_00499, NGEAGJBI_01415, NGEAGJBI_05003, NGEAGJBI_02044, NGEAGJBI_02535, NGEAGJBI_01976, NGEAGJBI_03987, NGEAGJBI_02911, NGEAGJBI_03165, NGEAGJBI_02730, NGEAGJBI_04438